Cardiolipin Biosynthesis CL(15:0/i-17:0/18:0/24:0) (SMP0663675)

Organism: Rattus norvegicus
Category: Metabolite Pathway / Metabolic
Propagated by homology from SMP0223162

Summary:
Cardiolipin (CL) is an important component of the inner mitochondrial membrane where it constitutes about 20% of the total lipid composition. It is essential for the optimal function of numerous enzymes that are involved in mitochondrial energy metabolism (Wikipedia). Cardiolipin biosynthesis occurs mainly in the mitochondria, but there also exists an alternative synthesis route for CDP-diacylglycerol that takes place in the endoplasmic reticulum. This second route may supplement this pathway. All membrane-localized enzymes are coloured dark green in the image. First, dihydroxyacetone phosphate (or glycerone phosphate) from glycolysis is used by the cytosolic enzyme glycerol-3-phosphate dehydrogenase [NAD(+)] to synthesize sn-glycerol 3-phosphate. Second, the mitochondrial outer membrane enzyme glycerol-3-phosphate acyltransferase esterifies an acyl-group to the sn-1 position of sn-glycerol 3-phosphate to form 1-acyl-sn-glycerol 3-phosphate (lysophosphatidic acid or LPA). Third, the enzyme 1-acyl-sn-glycerol-3-phosphate acyltransferase converts LPA into phosphatidic acid (PA or 1,2-diacyl-sn-glycerol 3-phosphate) by esterifying an acyl-group to the sn-2 position of the glycerol backbone. PA is then transferred to the inner mitochondrial membrane to continue cardiolipin synthesis. Fourth, magnesium-dependent phosphatidate cytidylyltransferase catalyzes the conversion of PA into CDP-diacylglycerol. Fifth, CDP-diacylglycerol--glycerol-3-phosphate 3-phosphatidyltransferase synthesizes phosphatidylglycerophosphate (PGP). Sixth, phosphatidylglycerophosphatase and protein-tyrosine phosphatase dephosphorylates PGP to form phosphatidylglycerol (PG). Last, cardiolipin synthase catalyzes the synthesis of cardiolipin by transferring a phosphatidyl group from a second CDP-diacylglycerol to PG. It requires a divalent metal cation cofactor.

References:
PMID 15057822, PMID 22673903, PMID 15489334, PMID 15632090